Automatically generated model for Zebrafish-Skin-wt - Zebrafish-Skin-wt (SimonLammmm/ad-pd-retinoid): Transport, Endoplasmic Reticular
Organism: an organism or community that the file does not name
4 reactions.
The model file names no subsystems; reactions are grouped by the subsystem or pathway that their identifiers have in BiGG, VMH, KEGG or MetaCyc, so a group may be only a fragment of its pathway.

1. acetyl-coa transport (ACCOAtr)
   Acetyl-CoA [cytoplasm] ⇌ Acetyl-CoA [endoplasmic reticulum lumen]

2. AMP/ATP transporter, endoplasmic reticulum (ATP2ter)
   ATP [cytoplasm] + AMP [endoplasmic reticulum lumen] ⇌ ATP [endoplasmic reticulum lumen] + AMP [cytoplasm]

3. Diphosphate transporter, endoplasmic reticulum (PPItr)
   Diphosphate [cytoplasm] ⇌ Diphosphate [endoplasmic reticulum lumen]

4. phosphatidylethanolamine scramblase (PE_HSter)
   Phosphatidylethanolamine [cytoplasm] ⇌ Phosphatidylethanolamine [endoplasmic reticulum membrane]